Cholesterol metabolism in Escherichia coli O26 H11 str CFSAN001629
Subsystem of AGORA2 Escherichia coli O26 H11 str CFSAN001629, a genome-scale metabolic model of Escherichia coli O26 H11 str CFSAN001629, version 2.01. It holds 4 reactions and 3 genes.

reaction | equation | compartment | EC | gene rule | PMID
DMATT: Dimethylallyltranstransferase | Dimethylallyl diphosphate + Isopentenyl diphosphate -> Geranyl diphosphate + Diphosphate | cytosol | 2.5.1.1 | unknown gene and CFSAN001629_RS21580 and CFSAN001629_RS24755 and unknown gene | -
GRTT: Geranyltranstransferase | Geranyl diphosphate + Isopentenyl diphosphate -> Farnesyl diphosphate + Diphosphate | cytosol | 2.5.1.10 | unknown gene and CFSAN001629_RS24755 and unknown gene and CFSAN001629_RS21580 | -
FRTT: Farnesyltranstransferase | Farnesyl diphosphate + Isopentenyl diphosphate -> 2-trans,6-trans,10-trans-geranylgeranyl diphosphate(3-) + Diphosphate | cytosol | 2.5.1.29 | CFSAN001629_RS24755 | -
FT: Farnesyltranstransferase (Trans, Trans, Cis-Geranylgeranyl Diphosphate-Generating) | Farnesyl diphosphate + Isopentenyl diphosphate -> Diphosphate + trans,trans,cis-Geranylgeranyl diphosphate | cytosol | 2.5.1.- | CFSAN001629_RS25010 | -

Genes: CFSAN001629_RS21580, CFSAN001629_RS24755, CFSAN001629_RS25010